iML1515_RBA (SchubertP/DeleteriousGenes): Reactions with no subsystem (part 68 of 91)
Organism: Escherichia coli str. K-12 substr. MG1655
5462 reactions and 1613 genes.

- 0.001 N-Formylmethionyl-tRNA + 0.765 GTP + 1.149 H2O + 0.047 L-Alanyl-tRNA(Ala) + 0.001 L-Cysteinyl-tRNA(Cys) + 0.025 L-Aspartyl-tRNA(Asp) + 0.025 L-Glutamyl-tRNA(Glu) + 0.011 L-Phenylalanyl-tRNA(Phe) + 0.031 Glycyl-tRNA(Gly) + 0.01 L-Histidyl-tRNA(His) + 0.024 L-Isoleucyl-tRNA(Ile) + 0.022 L-Lysine-tRNA (Lys) + 0.036 L-Leucyl-tRNA(Leu) + 0.008 L-Methionyl-tRNA (Met) + 0.015 L-Asparaginyl-tRNA(Asn) + 0.015 L-Prolyl-tRNA(Pro) + 0.017 L-Glutaminyl-tRNA(Gln) + 0.016 L-Arginyl-tRNA(Arg) + 0.015 L-Seryl-tRNA(Ser) + 0.018 L-Threonyl-tRNA(Thr) + 0.037 L-Valyl-tRNA(Val) + 0.002 L-Tryptophanyl-tRNA(Trp) + 0.007 L-Tyrosyl-tRNA(Tyr) + 0.382 ATP => 0.009 TRNA(Met) + 0.001 L-Methionine + 0.001 Formate + 0.765 GDP + 1.147 Phosphate + 1.53 H+ + 0.047 TRNA(Ala) + 0.001 TRNA(Cys) + 0.025 TRNA(Asp) + 0.025 TRNA (Glu) + 0.011 TRNA(Phe) + 0.031 TRNA(Gly) + 0.01 TRNA(His) + 0.024 TRNA(Ile) + 0.022 TRNA(Lys) + 0.036 TRNA(Leu) + 0.015 TRNA Asn C10H17O10PR2 + 0.015 TRNA(Pro) + 0.017 TRNA(Gln) + 0.016 TRNA(Arg) + 0.015 TRNA(Ser) + 0.018 TRNA(Thr) + 0.037 TRNA(Val) + 0.002 TRNA(Trp) + 0.007 TRNA(Tyr) + 0.382 capacity pm_translation + 0.382 ADP + 0.0382 capacity pm_folding + macromolecule b3600 (P09424) in the cytosol. production reaction for b3600 (µmol), no gene assigned.
- macromolecule b3600 (P09424) [cytosol] + 17.2022 fwd efficiency M1PD_enzyme [cytosol] + 17.2022 rev efficiency M1PD_enzyme [cytosol] => 0.382 compartment density for c [cytosol] + 0.382 compartment density for cell [cell]. M1PD_enzyme concentration (µmol), encoded by mtlD.
- 0.001 N-Formylmethionyl-tRNA [cytosol] + 1.103 GTP [cytosol] + 1.656 H2O [cytosol] + 0.071 L-Alanyl-tRNA(Ala) [cytosol] + 0.005 L-Cysteinyl-tRNA(Cys) [cytosol] + 0.014 L-Aspartyl-tRNA(Asp) [cytosol] + 0.008 L-Glutamyl-tRNA(Glu) [cytosol] + 0.043 L-Phenylalanyl-tRNA(Phe) [cytosol] + 0.045 Glycyl-tRNA(Gly) [cytosol] + 0.004 L-Histidyl-tRNA(His) [cytosol] + 0.047 L-Isoleucyl-tRNA(Ile) [cytosol] + 0.018 L-Lysine-tRNA (Lys) [cytosol] + 0.069 L-Leucyl-tRNA(Leu) [cytosol] + 0.014 L-Methionyl-tRNA (Met) [cytosol] + 0.01 L-Asparaginyl-tRNA(Asn) [cytosol] + 0.026 L-Prolyl-tRNA(Pro) [cytosol] + 0.017 L-Glutaminyl-tRNA(Gln) [cytosol] + 0.01 L-Arginyl-tRNA(Arg) [cytosol] + 0.039 L-Seryl-tRNA(Ser) [cytosol] + 0.035 L-Threonyl-tRNA(Thr) [cytosol] + 0.045 L-Valyl-tRNA(Val) [cytosol] + 0.016 L-Tryptophanyl-tRNA(Trp) [cytosol] + 0.015 L-Tyrosyl-tRNA(Tyr) [cytosol] + 0.551 ATP [cytosol] => 0.015 TRNA(Met) [cytosol] + 0.001 L-Methionine [cytosol] + 0.001 Formate [cytosol] + 1.103 GDP [cytosol] + 1.654 Phosphate [cytosol] + 2.206 H+ [cytosol] + 0.071 TRNA(Ala) [cytosol] + 0.005 TRNA(Cys) [cytosol] + 0.014 TRNA(Asp) [cytosol] + 0.008 TRNA (Glu) [cytosol] + 0.043 TRNA(Phe) [cytosol] + 0.045 TRNA(Gly) [cytosol] + 0.004 TRNA(His) [cytosol] + 0.047 TRNA(Ile) [cytosol] + 0.018 TRNA(Lys) [cytosol] + 0.069 TRNA(Leu) [cytosol] + 0.01 TRNA Asn C10H17O10PR2 [cytosol] + 0.026 TRNA(Pro) [cytosol] + 0.017 TRNA(Gln) [cytosol] + 0.01 TRNA(Arg) [cytosol] + 0.039 TRNA(Ser) [cytosol] + 0.035 TRNA(Thr) [cytosol] + 0.045 TRNA(Val) [cytosol] + 0.016 TRNA(Trp) [cytosol] + 0.015 TRNA(Tyr) [cytosol] + 0.551 capacity pm_translation [cytosol] + 0.551 ADP [cytosol] + 0.0551 capacity pm_folding [cytosol] + macromolecule b3603 (P33231) [inner membrane]. production reaction for b3603 (µmol), no gene assigned.
- macromolecule b3603 (P33231) [inner membrane] + 15.84 fwd efficiency D_LACt2pp_iso2_enzyme [cytosol] + 15.84 rev efficiency D_LACt2pp_iso2_enzyme [cytosol] => 0.551 compartment density for im [inner membrane] + 0.551 compartment density for cell [cell]. D_LACt2pp_iso2_enzyme concentration (µmol), encoded by lldP.
- macromolecule b3603 (P33231) [inner membrane] + 15.84 fwd efficiency L_LACt2rpp_iso2_enzyme [cytosol] + 15.84 rev efficiency L_LACt2rpp_iso2_enzyme [cytosol] => 0.551 compartment density for im [inner membrane] + 0.551 compartment density for cell [cell]. L_LACt2rpp_iso2_enzyme concentration (µmol), encoded by lldP.
- macromolecule b3603 (P33231) [inner membrane] + 15.84 fwd efficiency GLYCLTt2rpp_iso2_enzyme [cytosol] + 15.84 rev efficiency GLYCLTt2rpp_iso2_enzyme [cytosol] => 0.551 compartment density for im [inner membrane] + 0.551 compartment density for cell [cell]. GLYCLTt2rpp_iso2_enzyme concentration (µmol), encoded by lldP.
- 0.001 N-Formylmethionyl-tRNA + 0.793 GTP + 1.191 H2O + 0.054 L-Alanyl-tRNA(Ala) + 0.003 L-Cysteinyl-tRNA(Cys) + 0.026 L-Aspartyl-tRNA(Asp) + 0.016 L-Glutamyl-tRNA(Glu) + 0.011 L-Phenylalanyl-tRNA(Phe) + 0.036 Glycyl-tRNA(Gly) + 0.006 L-Histidyl-tRNA(His) + 0.022 L-Isoleucyl-tRNA(Ile) + 0.014 L-Lysine-tRNA (Lys) + 0.043 L-Leucyl-tRNA(Leu) + 0.015 L-Methionyl-tRNA (Met) + 0.014 L-Asparaginyl-tRNA(Asn) + 0.02 L-Prolyl-tRNA(Pro) + 0.01 L-Glutaminyl-tRNA(Gln) + 0.026 L-Arginyl-tRNA(Arg) + 0.022 L-Seryl-tRNA(Ser) + 0.015 L-Threonyl-tRNA(Thr) + 0.025 L-Valyl-tRNA(Val) + 0.007 L-Tryptophanyl-tRNA(Trp) + 0.011 L-Tyrosyl-tRNA(Tyr) + 0.001 FMN + 0.396 ATP => 0.016 TRNA(Met) + 0.001 L-Methionine + 0.001 Formate + 0.793 GDP + 1.189 Phosphate + 1.586 H+ + 0.054 TRNA(Ala) + 0.003 TRNA(Cys) + 0.026 TRNA(Asp) + 0.016 TRNA (Glu) + 0.011 TRNA(Phe) + 0.036 TRNA(Gly) + 0.006 TRNA(His) + 0.022 TRNA(Ile) + 0.014 TRNA(Lys) + 0.043 TRNA(Leu) + 0.014 TRNA Asn C10H17O10PR2 + 0.02 TRNA(Pro) + 0.01 TRNA(Gln) + 0.026 TRNA(Arg) + 0.022 TRNA(Ser) + 0.015 TRNA(Thr) + 0.025 TRNA(Val) + 0.007 TRNA(Trp) + 0.011 TRNA(Tyr) + 0.396 capacity pm_translation + 0.396 ADP + 0.0396 capacity pm_folding + macromolecule b3605 (P33232) in the cytosol. production reaction for b3605 (µmol), no gene assigned.
- macromolecule b3605 (P33232) [cytosol] + 74.9232 fwd efficiency L_LACD2_iso2_enzyme [cytosol] => 0.396 compartment density for c [cytosol] + 0.396 compartment density for cell [cell]. L_LACD2_iso2_enzyme concentration (µmol), encoded by lldD.
- macromolecule b3605 (P33232) [cytosol] + 74.9232 fwd efficiency L_LACD3_iso2_enzyme [cytosol] => 0.396 compartment density for c [cytosol] + 0.396 compartment density for cell [cell]. L_LACD3_iso2_enzyme concentration (µmol), encoded by lldD.
- 0.001 N-Formylmethionyl-tRNA + 0.547 GTP + 0.822 H2O + 0.032 L-Alanyl-tRNA(Ala) + 0.003 L-Cysteinyl-tRNA(Cys) + 0.014 L-Aspartyl-tRNA(Asp) + 0.015 L-Glutamyl-tRNA(Glu) + 0.006 L-Phenylalanyl-tRNA(Phe) + 0.026 Glycyl-tRNA(Gly) + 0.01 L-Histidyl-tRNA(His) + 0.023 L-Isoleucyl-tRNA(Ile) + 0.012 L-Lysine-tRNA (Lys) + 0.021 L-Leucyl-tRNA(Leu) + 0.009 L-Methionyl-tRNA (Met) + 0.01 L-Asparaginyl-tRNA(Asn) + 0.014 L-Prolyl-tRNA(Pro) + 0.009 L-Glutaminyl-tRNA(Gln) + 0.012 L-Arginyl-tRNA(Arg) + 0.015 L-Seryl-tRNA(Ser) + 0.012 L-Threonyl-tRNA(Thr) + 0.02 L-Valyl-tRNA(Val) + 0.003 L-Tryptophanyl-tRNA(Trp) + 0.007 L-Tyrosyl-tRNA(Tyr) + 0.273 ATP => 0.01 TRNA(Met) + 0.001 L-Methionine + 0.001 Formate + 0.547 GDP + 0.82 Phosphate + 1.094 H+ + 0.032 TRNA(Ala) + 0.003 TRNA(Cys) + 0.014 TRNA(Asp) + 0.015 TRNA (Glu) + 0.006 TRNA(Phe) + 0.026 TRNA(Gly) + 0.01 TRNA(His) + 0.023 TRNA(Ile) + 0.012 TRNA(Lys) + 0.021 TRNA(Leu) + 0.01 TRNA Asn C10H17O10PR2 + 0.014 TRNA(Pro) + 0.009 TRNA(Gln) + 0.012 TRNA(Arg) + 0.015 TRNA(Ser) + 0.012 TRNA(Thr) + 0.02 TRNA(Val) + 0.003 TRNA(Trp) + 0.007 TRNA(Tyr) + 0.273 capacity pm_translation + 0.273 ADP + 0.0273 capacity pm_folding + macromolecule b3607 (P0A9D4) in the cytosol. production reaction for b3607 (µmol), no gene assigned.
- 6 macromolecule b3607 (P0A9D4) [cytosol] + 555.345 fwd efficiency SERAT_enzyme [cytosol] + 499.811 rev efficiency SERAT_enzyme [cytosol] => 1.638 compartment density for c [cytosol] + 1.638 compartment density for cell [cell]. SERAT_enzyme concentration (µmol), encoded by cysE.
- 0.001 N-Formylmethionyl-tRNA + 0.679 GTP + 1.02 H2O + 0.042 L-Alanyl-tRNA(Ala) + 0.004 L-Cysteinyl-tRNA(Cys) + 0.018 L-Aspartyl-tRNA(Asp) + 0.019 L-Glutamyl-tRNA(Glu) + 0.011 L-Phenylalanyl-tRNA(Phe) + 0.034 Glycyl-tRNA(Gly) + 0.008 L-Histidyl-tRNA(His) + 0.016 L-Isoleucyl-tRNA(Ile) + 0.009 L-Lysine-tRNA (Lys) + 0.038 L-Leucyl-tRNA(Leu) + 0.011 L-Methionyl-tRNA (Met) + 0.012 L-Asparaginyl-tRNA(Asn) + 0.013 L-Prolyl-tRNA(Pro) + 0.014 L-Glutaminyl-tRNA(Gln) + 0.024 L-Arginyl-tRNA(Arg) + 0.016 L-Seryl-tRNA(Ser) + 0.02 L-Threonyl-tRNA(Thr) + 0.023 L-Valyl-tRNA(Val) + 0.002 L-Tryptophanyl-tRNA(Trp) + 0.005 L-Tyrosyl-tRNA(Tyr) + 0.339 ATP => 0.012 TRNA(Met) + 0.001 L-Methionine + 0.001 Formate + 0.679 GDP + 1.018 Phosphate + 1.358 H+ + 0.042 TRNA(Ala) + 0.004 TRNA(Cys) + 0.018 TRNA(Asp) + 0.019 TRNA (Glu) + 0.011 TRNA(Phe) + 0.034 TRNA(Gly) + 0.008 TRNA(His) + 0.016 TRNA(Ile) + 0.009 TRNA(Lys) + 0.038 TRNA(Leu) + 0.012 TRNA Asn C10H17O10PR2 + 0.013 TRNA(Pro) + 0.014 TRNA(Gln) + 0.024 TRNA(Arg) + 0.016 TRNA(Ser) + 0.02 TRNA(Thr) + 0.023 TRNA(Val) + 0.002 TRNA(Trp) + 0.005 TRNA(Tyr) + 0.339 capacity pm_translation + 0.339 ADP + 0.0339 capacity pm_folding + macromolecule b3608 (P0A6S7) in the cytosol. production reaction for b3608 (µmol), no gene assigned.
- 2 macromolecule b3608 (P0A6S7) [cytosol] + 143.557 fwd efficiency G3PD2_enzyme [cytosol] + 159.508 rev efficiency G3PD2_enzyme [cytosol] => 0.678 compartment density for c [cytosol] + 0.678 compartment density for cell [cell]. G3PD2_enzyme concentration (µmol), encoded by gpsA.
- 0.001 N-Formylmethionyl-tRNA + 1.029 GTP + 1.545 H2O + 0.065 L-Alanyl-tRNA(Ala) + 0.002 L-Cysteinyl-tRNA(Cys) + 0.037 L-Aspartyl-tRNA(Asp) + 0.039 L-Glutamyl-tRNA(Glu) + 0.02 L-Phenylalanyl-tRNA(Phe) + 0.04 Glycyl-tRNA(Gly) + 0.013 L-Histidyl-tRNA(His) + 0.025 L-Isoleucyl-tRNA(Ile) + 0.031 L-Lysine-tRNA (Lys) + 0.039 L-Leucyl-tRNA(Leu) + 0.02 L-Methionyl-tRNA (Met) + 0.02 L-Asparaginyl-tRNA(Asn) + 0.019 L-Prolyl-tRNA(Pro) + 0.014 L-Glutaminyl-tRNA(Gln) + 0.024 L-Arginyl-tRNA(Arg) + 0.02 L-Seryl-tRNA(Ser) + 0.025 L-Threonyl-tRNA(Thr) + 0.043 L-Valyl-tRNA(Val) + 0.003 L-Tryptophanyl-tRNA(Trp) + 0.015 L-Tyrosyl-tRNA(Tyr) + 0.002 Manganese + 0.514 ATP => 0.021 TRNA(Met) + 0.001 L-Methionine + 0.001 Formate + 1.029 GDP + 1.543 Phosphate + 2.058 H+ + 0.065 TRNA(Ala) + 0.002 TRNA(Cys) + 0.037 TRNA(Asp) + 0.039 TRNA (Glu) + 0.02 TRNA(Phe) + 0.04 TRNA(Gly) + 0.013 TRNA(His) + 0.025 TRNA(Ile) + 0.031 TRNA(Lys) + 0.039 TRNA(Leu) + 0.02 TRNA Asn C10H17O10PR2 + 0.019 TRNA(Pro) + 0.014 TRNA(Gln) + 0.024 TRNA(Arg) + 0.02 TRNA(Ser) + 0.025 TRNA(Thr) + 0.043 TRNA(Val) + 0.003 TRNA(Trp) + 0.015 TRNA(Tyr) + 0.514 capacity pm_translation + 0.514 ADP + 0.0514 capacity pm_folding + macromolecule b3612 (P37689) in the cytosol. production reaction for b3612 (µmol), no gene assigned.
- macromolecule b3612 (P37689) [cytosol] + 315.491 fwd efficiency PGM_iso2_enzyme [cytosol] + 315.491 rev efficiency PGM_iso2_enzyme [cytosol] => 0.514 compartment density for c [cytosol] + 0.514 compartment density for cell [cell]. PGM_iso2_enzyme concentration (µmol), encoded by gpmM.
- 0.001 N-Formylmethionyl-tRNA + 0.639 GTP + 2.236 H2O + 0.032 L-Alanyl-tRNA(Ala) + 0.001 L-Cysteinyl-tRNA(Cys) + 0.012 L-Aspartyl-tRNA(Asp) + 0.014 L-Glutamyl-tRNA(Glu) + 0.013 L-Phenylalanyl-tRNA(Phe) + 0.014 Glycyl-tRNA(Gly) + 0.009 L-Histidyl-tRNA(His) + 0.018 L-Isoleucyl-tRNA(Ile) + 0.017 L-Lysine-tRNA (Lys) + 0.027 L-Leucyl-tRNA(Leu) + 0.011 L-Methionyl-tRNA (Met) + 0.022 L-Asparaginyl-tRNA(Asn) + 0.025 L-Prolyl-tRNA(Pro) + 0.016 L-Glutaminyl-tRNA(Gln) + 0.018 L-Arginyl-tRNA(Arg) + 0.023 L-Seryl-tRNA(Ser) + 0.012 L-Threonyl-tRNA(Thr) + 0.026 L-Valyl-tRNA(Val) + 0.002 L-Tryptophanyl-tRNA(Trp) + 0.007 L-Tyrosyl-tRNA(Tyr) + 1.595 ATP => 0.012 TRNA(Met) + 0.001 L-Methionine + 0.001 Formate + 0.639 GDP + 2.234 Phosphate + 2.554 H+ + 0.032 TRNA(Ala) + 0.001 TRNA(Cys) + 0.012 TRNA(Asp) + 0.014 TRNA (Glu) + 0.013 TRNA(Phe) + 0.014 TRNA(Gly) + 0.009 TRNA(His) + 0.018 TRNA(Ile) + 0.017 TRNA(Lys) + 0.027 TRNA(Leu) + 0.022 TRNA Asn C10H17O10PR2 + 0.025 TRNA(Pro) + 0.016 TRNA(Gln) + 0.018 TRNA(Arg) + 0.023 TRNA(Ser) + 0.012 TRNA(Thr) + 0.026 TRNA(Val) + 0.002 TRNA(Trp) + 0.007 TRNA(Tyr) + 0.319 capacity pm_translation + 1.595 ADP + 0.0319 capacity pm_folding + 0.319 capacity pm_secretion + macromolecule b3614 (P37691) in the cytosol. production reaction for b3614 (µmol), no gene assigned.
- macromolecule b3614 (P37691) [cytosol] + 77.1725 fwd efficiency NDP3_iso2_enzyme [cytosol] => 0.319 compartment density for c [cytosol] + 0.319 compartment density for cell [cell]. NDP3_iso2_enzyme concentration (µmol), encoded by yibQ.
- macromolecule b3614 (P37691) [cytosol] + 77.1725 fwd efficiency CDPPH_enzyme [cytosol] => 0.319 compartment density for c [cytosol] + 0.319 compartment density for cell [cell]. CDPPH_enzyme concentration (µmol), encoded by yibQ.
- macromolecule b3614 (P37691) [cytosol] + 77.1725 fwd efficiency NDP7_enzyme [cytosol] => 0.319 compartment density for c [cytosol] + 0.319 compartment density for cell [cell]. NDP7_enzyme concentration (µmol), encoded by yibQ.
- 0.001 N-Formylmethionyl-tRNA + 0.683 GTP + 1.026 H2O + 0.026 L-Alanyl-tRNA(Ala) + 0.006 L-Cysteinyl-tRNA(Cys) + 0.022 L-Aspartyl-tRNA(Asp) + 0.018 L-Glutamyl-tRNA(Glu) + 0.015 L-Phenylalanyl-tRNA(Phe) + 0.038 Glycyl-tRNA(Gly) + 0.01 L-Histidyl-tRNA(His) + 0.029 L-Isoleucyl-tRNA(Ile) + 0.018 L-Lysine-tRNA (Lys) + 0.023 L-Leucyl-tRNA(Leu) + 0.015 L-Methionyl-tRNA (Met) + 0.014 L-Asparaginyl-tRNA(Asn) + 0.014 L-Prolyl-tRNA(Pro) + 0.005 L-Glutaminyl-tRNA(Gln) + 0.016 L-Arginyl-tRNA(Arg) + 0.015 L-Seryl-tRNA(Ser) + 0.016 L-Threonyl-tRNA(Thr) + 0.029 L-Valyl-tRNA(Val) + 0.006 L-Tryptophanyl-tRNA(Trp) + 0.006 L-Tyrosyl-tRNA(Tyr) + 0.002 Zinc + 0.341 ATP => 0.016 TRNA(Met) + 0.001 L-Methionine + 0.001 Formate + 0.683 GDP + 1.024 Phosphate + 1.366 H+ + 0.026 TRNA(Ala) + 0.006 TRNA(Cys) + 0.022 TRNA(Asp) + 0.018 TRNA (Glu) + 0.015 TRNA(Phe) + 0.038 TRNA(Gly) + 0.01 TRNA(His) + 0.029 TRNA(Ile) + 0.018 TRNA(Lys) + 0.023 TRNA(Leu) + 0.014 TRNA Asn C10H17O10PR2 + 0.014 TRNA(Pro) + 0.005 TRNA(Gln) + 0.016 TRNA(Arg) + 0.015 TRNA(Ser) + 0.016 TRNA(Thr) + 0.029 TRNA(Val) + 0.006 TRNA(Trp) + 0.006 TRNA(Tyr) + 0.341 capacity pm_translation + 0.341 ADP + 0.0341 capacity pm_folding + macromolecule b3616 (P07913) in the cytosol. production reaction for b3616 (µmol), no gene assigned.
- 4 macromolecule b3616 (P07913) [cytosol] + 60.3821 fwd efficiency THRD_iso2_enzyme [cytosol] => 1.364 compartment density for c [cytosol] + 1.364 compartment density for cell [cell]. THRD_iso2_enzyme concentration (µmol), encoded by tdh.
- 0.001 N-Formylmethionyl-tRNA + 0.797 GTP + 1.197 H2O + 0.056 L-Alanyl-tRNA(Ala) + 0.006 L-Cysteinyl-tRNA(Cys) + 0.024 L-Aspartyl-tRNA(Asp) + 0.026 L-Glutamyl-tRNA(Glu) + 0.017 L-Phenylalanyl-tRNA(Phe) + 0.037 Glycyl-tRNA(Gly) + 0.01 L-Histidyl-tRNA(His) + 0.024 L-Isoleucyl-tRNA(Ile) + 0.016 L-Lysine-tRNA (Lys) + 0.033 L-Leucyl-tRNA(Leu) + 0.012 L-Methionyl-tRNA (Met) + 0.013 L-Asparaginyl-tRNA(Asn) + 0.007 L-Prolyl-tRNA(Pro) + 0.016 L-Glutaminyl-tRNA(Gln) + 0.025 L-Arginyl-tRNA(Arg) + 0.02 L-Seryl-tRNA(Ser) + 0.016 L-Threonyl-tRNA(Thr) + 0.027 L-Valyl-tRNA(Val) + 0.002 L-Tryptophanyl-tRNA(Trp) + 0.011 L-Tyrosyl-tRNA(Tyr) + 0.001 Pyridoxal 5'-phosphate + 0.398 ATP => 0.013 TRNA(Met) + 0.001 L-Methionine + 0.001 Formate + 0.797 GDP + 1.195 Phosphate + 1.594 H+ + 0.056 TRNA(Ala) + 0.006 TRNA(Cys) + 0.024 TRNA(Asp) + 0.026 TRNA (Glu) + 0.017 TRNA(Phe) + 0.037 TRNA(Gly) + 0.01 TRNA(His) + 0.024 TRNA(Ile) + 0.016 TRNA(Lys) + 0.033 TRNA(Leu) + 0.013 TRNA Asn C10H17O10PR2 + 0.007 TRNA(Pro) + 0.016 TRNA(Gln) + 0.025 TRNA(Arg) + 0.02 TRNA(Ser) + 0.016 TRNA(Thr) + 0.027 TRNA(Val) + 0.002 TRNA(Trp) + 0.011 TRNA(Tyr) + 0.398 capacity pm_translation + 0.398 ADP + 0.0398 capacity pm_folding + macromolecule b3617 (P0AB77) in the cytosol. production reaction for b3617 (µmol), no gene assigned.
- 2 macromolecule b3617 (P0AB77) [cytosol] + 12.672 fwd efficiency GLYAT_enzyme [cytosol] + 12.672 rev efficiency GLYAT_enzyme [cytosol] => 0.796 compartment density for c [cytosol] + 0.796 compartment density for cell [cell]. GLYAT_enzyme concentration (µmol), encoded by kbl.
- 0.001 N-Formylmethionyl-tRNA + 0.621 GTP + 0.933 H2O + 0.025 L-Alanyl-tRNA(Ala) + 0.002 L-Cysteinyl-tRNA(Cys) + 0.021 L-Aspartyl-tRNA(Asp) + 0.023 L-Glutamyl-tRNA(Glu) + 0.021 L-Phenylalanyl-tRNA(Phe) + 0.028 Glycyl-tRNA(Gly) + 0.005 L-Histidyl-tRNA(His) + 0.017 L-Isoleucyl-tRNA(Ile) + 0.018 L-Lysine-tRNA (Lys) + 0.024 L-Leucyl-tRNA(Leu) + 0.007 L-Methionyl-tRNA (Met) + 0.019 L-Asparaginyl-tRNA(Asn) + 0.008 L-Prolyl-tRNA(Pro) + 0.009 L-Glutaminyl-tRNA(Gln) + 0.011 L-Arginyl-tRNA(Arg) + 0.016 L-Seryl-tRNA(Ser) + 0.014 L-Threonyl-tRNA(Thr) + 0.02 L-Valyl-tRNA(Val) + 0.003 L-Tryptophanyl-tRNA(Trp) + 0.019 L-Tyrosyl-tRNA(Tyr) + 0.001 NADP+ + 0.31 ATP => 0.008 TRNA(Met) + 0.001 L-Methionine + 0.001 Formate + 0.621 GDP + 0.931 Phosphate + 1.242 H+ + 0.025 TRNA(Ala) + 0.002 TRNA(Cys) + 0.021 TRNA(Asp) + 0.023 TRNA (Glu) + 0.021 TRNA(Phe) + 0.028 TRNA(Gly) + 0.005 TRNA(His) + 0.017 TRNA(Ile) + 0.018 TRNA(Lys) + 0.024 TRNA(Leu) + 0.019 TRNA Asn C10H17O10PR2 + 0.008 TRNA(Pro) + 0.009 TRNA(Gln) + 0.011 TRNA(Arg) + 0.016 TRNA(Ser) + 0.014 TRNA(Thr) + 0.02 TRNA(Val) + 0.003 TRNA(Trp) + 0.019 TRNA(Tyr) + 0.31 capacity pm_translation + 0.31 ADP + 0.031 capacity pm_folding + macromolecule b3619 (P67910) in the cytosol. production reaction for b3619 (µmol), no gene assigned.
- 5 macromolecule b3619 (P67910) [cytosol] + 132.106 fwd efficiency AGMHE_enzyme [cytosol] => 1.55 compartment density for c [cytosol] + 1.55 compartment density for cell [cell]. AGMHE_enzyme concentration (µmol), encoded by rfaD.
- 0.001 N-Formylmethionyl-tRNA + 0.697 GTP + 1.047 H2O + 0.036 L-Alanyl-tRNA(Ala) + 0.005 L-Cysteinyl-tRNA(Cys) + 0.014 L-Aspartyl-tRNA(Asp) + 0.023 L-Glutamyl-tRNA(Glu) + 0.008 L-Phenylalanyl-tRNA(Phe) + 0.024 Glycyl-tRNA(Gly) + 0.01 L-Histidyl-tRNA(His) + 0.019 L-Isoleucyl-tRNA(Ile) + 0.014 L-Lysine-tRNA (Lys) + 0.041 L-Leucyl-tRNA(Leu) + 0.012 L-Methionyl-tRNA (Met) + 0.01 L-Asparaginyl-tRNA(Asn) + 0.024 L-Prolyl-tRNA(Pro) + 0.017 L-Glutaminyl-tRNA(Gln) + 0.023 L-Arginyl-tRNA(Arg) + 0.018 L-Seryl-tRNA(Ser) + 0.01 L-Threonyl-tRNA(Thr) + 0.019 L-Valyl-tRNA(Val) + 0.007 L-Tryptophanyl-tRNA(Trp) + 0.014 L-Tyrosyl-tRNA(Tyr) + 0.348 ATP => 0.013 TRNA(Met) + 0.001 L-Methionine + 0.001 Formate + 0.697 GDP + 1.045 Phosphate + 1.394 H+ + 0.036 TRNA(Ala) + 0.005 TRNA(Cys) + 0.014 TRNA(Asp) + 0.023 TRNA (Glu) + 0.008 TRNA(Phe) + 0.024 TRNA(Gly) + 0.01 TRNA(His) + 0.019 TRNA(Ile) + 0.014 TRNA(Lys) + 0.041 TRNA(Leu) + 0.01 TRNA Asn C10H17O10PR2 + 0.024 TRNA(Pro) + 0.017 TRNA(Gln) + 0.023 TRNA(Arg) + 0.018 TRNA(Ser) + 0.01 TRNA(Thr) + 0.019 TRNA(Val) + 0.007 TRNA(Trp) + 0.014 TRNA(Tyr) + 0.348 capacity pm_translation + 0.348 ADP + 0.0348 capacity pm_folding + macromolecule b3620 (P37692) in the cytosol. production reaction for b3620 (µmol), no gene assigned.
- macromolecule b3620 (P37692) [cytosol] + 78.107 fwd efficiency HEPT2_enzyme [cytosol] => 0.348 compartment density for c [cytosol] + 0.348 compartment density for cell [cell]. HEPT2_enzyme concentration (µmol), encoded by waaF.
- 0.001 N-Formylmethionyl-tRNA + 0.639 GTP + 0.96 H2O + 0.04 L-Alanyl-tRNA(Ala) + 0.001 L-Cysteinyl-tRNA(Cys) + 0.014 L-Aspartyl-tRNA(Asp) + 0.021 L-Glutamyl-tRNA(Glu) + 0.01 L-Phenylalanyl-tRNA(Phe) + 0.021 Glycyl-tRNA(Gly) + 0.013 L-Histidyl-tRNA(His) + 0.016 L-Isoleucyl-tRNA(Ile) + 0.018 L-Lysine-tRNA (Lys) + 0.032 L-Leucyl-tRNA(Leu) + 0.005 L-Methionyl-tRNA (Met) + 0.008 L-Asparaginyl-tRNA(Asn) + 0.016 L-Prolyl-tRNA(Pro) + 0.013 L-Glutaminyl-tRNA(Gln) + 0.021 L-Arginyl-tRNA(Arg) + 0.015 L-Seryl-tRNA(Ser) + 0.015 L-Threonyl-tRNA(Thr) + 0.024 L-Valyl-tRNA(Val) + 0.008 L-Tryptophanyl-tRNA(Trp) + 0.008 L-Tyrosyl-tRNA(Tyr) + 0.319 ATP => 0.006 TRNA(Met) + 0.001 L-Methionine + 0.001 Formate + 0.639 GDP + 0.958 Phosphate + 1.278 H+ + 0.04 TRNA(Ala) + 0.001 TRNA(Cys) + 0.014 TRNA(Asp) + 0.021 TRNA (Glu) + 0.01 TRNA(Phe) + 0.021 TRNA(Gly) + 0.013 TRNA(His) + 0.016 TRNA(Ile) + 0.018 TRNA(Lys) + 0.032 TRNA(Leu) + 0.008 TRNA Asn C10H17O10PR2 + 0.016 TRNA(Pro) + 0.013 TRNA(Gln) + 0.021 TRNA(Arg) + 0.015 TRNA(Ser) + 0.015 TRNA(Thr) + 0.024 TRNA(Val) + 0.008 TRNA(Trp) + 0.008 TRNA(Tyr) + 0.319 capacity pm_translation + 0.319 ADP + 0.0319 capacity pm_folding + macromolecule b3621 (P24173) in the cytosol. production reaction for b3621 (µmol), no gene assigned.
- macromolecule b3621 (P24173) [cytosol] + 22.6354 fwd efficiency HEPT1_enzyme [cytosol] => 0.319 compartment density for c [cytosol] + 0.319 compartment density for cell [cell]. HEPT1_enzyme concentration (µmol), encoded by waaC.
- 0.001 N-Formylmethionyl-tRNA [cytosol] + 0.839 GTP [cytosol] + 1.26 H2O [cytosol] + 0.032 L-Alanyl-tRNA(Ala) [cytosol] + 0.004 L-Cysteinyl-tRNA(Cys) [cytosol] + 0.006 L-Aspartyl-tRNA(Asp) [cytosol] + 0.012 L-Glutamyl-tRNA(Glu) [cytosol] + 0.027 L-Phenylalanyl-tRNA(Phe) [cytosol] + 0.019 Glycyl-tRNA(Gly) [cytosol] + 0.007 L-Histidyl-tRNA(His) [cytosol] + 0.056 L-Isoleucyl-tRNA(Ile) [cytosol] + 0.02 L-Lysine-tRNA (Lys) [cytosol] + 0.064 L-Leucyl-tRNA(Leu) [cytosol] + 0.008 L-Methionyl-tRNA (Met) [cytosol] + 0.029 L-Asparaginyl-tRNA(Asn) [cytosol] + 0.009 L-Prolyl-tRNA(Pro) [cytosol] + 0.004 L-Glutaminyl-tRNA(Gln) [cytosol] + 0.014 L-Arginyl-tRNA(Arg) [cytosol] + 0.041 L-Seryl-tRNA(Ser) [cytosol] + 0.023 L-Threonyl-tRNA(Thr) [cytosol] + 0.02 L-Valyl-tRNA(Val) [cytosol] + 0.002 L-Tryptophanyl-tRNA(Trp) [cytosol] + 0.022 L-Tyrosyl-tRNA(Tyr) [cytosol] + 0.419 ATP [cytosol] => 0.009 TRNA(Met) [cytosol] + 0.001 L-Methionine [cytosol] + 0.001 Formate [cytosol] + 0.839 GDP [cytosol] + 1.258 Phosphate [cytosol] + 1.678 H+ [cytosol] + 0.032 TRNA(Ala) [cytosol] + 0.004 TRNA(Cys) [cytosol] + 0.006 TRNA(Asp) [cytosol] + 0.012 TRNA (Glu) [cytosol] + 0.027 TRNA(Phe) [cytosol] + 0.019 TRNA(Gly) [cytosol] + 0.007 TRNA(His) [cytosol] + 0.056 TRNA(Ile) [cytosol] + 0.02 TRNA(Lys) [cytosol] + 0.064 TRNA(Leu) [cytosol] + 0.029 TRNA Asn C10H17O10PR2 [cytosol] + 0.009 TRNA(Pro) [cytosol] + 0.004 TRNA(Gln) [cytosol] + 0.014 TRNA(Arg) [cytosol] + 0.041 TRNA(Ser) [cytosol] + 0.023 TRNA(Thr) [cytosol] + 0.02 TRNA(Val) [cytosol] + 0.002 TRNA(Trp) [cytosol] + 0.022 TRNA(Tyr) [cytosol] + 0.419 capacity pm_translation [cytosol] + 0.419 ADP [cytosol] + 0.0419 capacity pm_folding [cytosol] + macromolecule b3622 (P27243) [periplasm]. production reaction for b3622 (µmol), no gene assigned.
- macromolecule b3622 (P27243) [periplasm] + 6.22512 fwd efficiency O16A4Lpp_enzyme [cytosol] => 0.419 compartment density for p [periplasm] + 0.419 compartment density for cell [cell]. O16A4Lpp_enzyme concentration (µmol), encoded by waaL.
- macromolecule b3622 (P27243) [periplasm] + 6.22512 fwd efficiency ECA4OALpp_enzyme [cytosol] => 0.419 compartment density for p [periplasm] + 0.419 compartment density for cell [cell]. ECA4OALpp_enzyme concentration (µmol), encoded by waaL.
- 0.001 N-Formylmethionyl-tRNA + 0.715 GTP + 1.074 H2O + 0.009 L-Alanyl-tRNA(Ala) + 0.006 L-Cysteinyl-tRNA(Cys) + 0.02 L-Aspartyl-tRNA(Asp) + 0.02 L-Glutamyl-tRNA(Glu) + 0.023 L-Phenylalanyl-tRNA(Phe) + 0.012 Glycyl-tRNA(Gly) + 0.016 L-Histidyl-tRNA(His) + 0.039 L-Isoleucyl-tRNA(Ile) + 0.033 L-Lysine-tRNA (Lys) + 0.038 L-Leucyl-tRNA(Leu) + 0.004 L-Methionyl-tRNA (Met) + 0.017 L-Asparaginyl-tRNA(Asn) + 0.015 L-Prolyl-tRNA(Pro) + 0.007 L-Glutaminyl-tRNA(Gln) + 0.013 L-Arginyl-tRNA(Arg) + 0.024 L-Seryl-tRNA(Ser) + 0.025 L-Threonyl-tRNA(Thr) + 0.016 L-Valyl-tRNA(Val) + 0.002 L-Tryptophanyl-tRNA(Trp) + 0.018 L-Tyrosyl-tRNA(Tyr) + 0.357 ATP => 0.005 TRNA(Met) + 0.001 L-Methionine + 0.001 Formate + 0.715 GDP + 1.072 Phosphate + 1.43 H+ + 0.009 TRNA(Ala) + 0.006 TRNA(Cys) + 0.02 TRNA(Asp) + 0.02 TRNA (Glu) + 0.023 TRNA(Phe) + 0.012 TRNA(Gly) + 0.016 TRNA(His) + 0.039 TRNA(Ile) + 0.033 TRNA(Lys) + 0.038 TRNA(Leu) + 0.017 TRNA Asn C10H17O10PR2 + 0.015 TRNA(Pro) + 0.007 TRNA(Gln) + 0.013 TRNA(Arg) + 0.024 TRNA(Ser) + 0.025 TRNA(Thr) + 0.016 TRNA(Val) + 0.002 TRNA(Trp) + 0.018 TRNA(Tyr) + 0.357 capacity pm_translation + 0.357 ADP + 0.0357 capacity pm_folding + macromolecule b3623 (P27242) in the cytosol. production reaction for b3623 (µmol), no gene assigned.
- macromolecule b3623 (P27242) [cytosol] + 5.76576 fwd efficiency HEPT4_enzyme [cytosol] => 0.357 compartment density for c [cytosol] + 0.357 compartment density for cell [cell]. HEPT4_enzyme concentration (µmol), encoded by waaU.
- 0.001 N-Formylmethionyl-tRNA + 0.567 GTP + 0.852 H2O + 0.011 L-Alanyl-tRNA(Ala) + 0.006 L-Cysteinyl-tRNA(Cys) + 0.022 L-Aspartyl-tRNA(Asp) + 0.01 L-Glutamyl-tRNA(Glu) + 0.016 L-Phenylalanyl-tRNA(Phe) + 0.009 Glycyl-tRNA(Gly) + 0.005 L-Histidyl-tRNA(His) + 0.03 L-Isoleucyl-tRNA(Ile) + 0.025 L-Lysine-tRNA (Lys) + 0.026 L-Leucyl-tRNA(Leu) + 0.005 L-Methionyl-tRNA (Met) + 0.015 L-Asparaginyl-tRNA(Asn) + 0.008 L-Prolyl-tRNA(Pro) + 0.009 L-Glutaminyl-tRNA(Gln) + 0.018 L-Arginyl-tRNA(Arg) + 0.026 L-Seryl-tRNA(Ser) + 0.011 L-Threonyl-tRNA(Thr) + 0.015 L-Valyl-tRNA(Val) + 0.016 L-Tyrosyl-tRNA(Tyr) + 0.283 ATP => 0.006 TRNA(Met) + 0.001 L-Methionine + 0.001 Formate + 0.567 GDP + 0.85 Phosphate + 1.134 H+ + 0.011 TRNA(Ala) + 0.006 TRNA(Cys) + 0.022 TRNA(Asp) + 0.01 TRNA (Glu) + 0.016 TRNA(Phe) + 0.009 TRNA(Gly) + 0.005 TRNA(His) + 0.03 TRNA(Ile) + 0.025 TRNA(Lys) + 0.026 TRNA(Leu) + 0.015 TRNA Asn C10H17O10PR2 + 0.008 TRNA(Pro) + 0.009 TRNA(Gln) + 0.018 TRNA(Arg) + 0.026 TRNA(Ser) + 0.011 TRNA(Thr) + 0.015 TRNA(Val) + 0.016 TRNA(Tyr) + 0.283 capacity pm_translation + 0.283 ADP + 0.0283 capacity pm_folding + macromolecule b3624 (P27241) in the cytosol. production reaction for b3624 (µmol), no gene assigned.
- macromolecule b3624 (P27241) [cytosol] + 6.336 fwd efficiency MOAT3C_enzyme [cytosol] => 0.283 compartment density for c [cytosol] + 0.283 compartment density for cell [cell]. MOAT3C_enzyme concentration (µmol), encoded by waaZ.
- 0.001 N-Formylmethionyl-tRNA + 0.465 GTP + 0.699 H2O + 0.007 L-Alanyl-tRNA(Ala) + 0.001 L-Cysteinyl-tRNA(Cys) + 0.019 L-Aspartyl-tRNA(Asp) + 0.011 L-Glutamyl-tRNA(Glu) + 0.011 L-Phenylalanyl-tRNA(Phe) + 0.012 Glycyl-tRNA(Gly) + 0.005 L-Histidyl-tRNA(His) + 0.023 L-Isoleucyl-tRNA(Ile) + 0.025 L-Lysine-tRNA (Lys) + 0.024 L-Leucyl-tRNA(Leu) + 0.007 L-Methionyl-tRNA (Met) + 0.016 L-Asparaginyl-tRNA(Asn) + 0.004 L-Prolyl-tRNA(Pro) + 0.007 L-Glutaminyl-tRNA(Gln) + 0.019 L-Arginyl-tRNA(Arg) + 0.01 L-Seryl-tRNA(Ser) + 0.007 L-Threonyl-tRNA(Thr) + 0.012 L-Valyl-tRNA(Val) + 0.012 L-Tyrosyl-tRNA(Tyr) + 0.232 ATP => 0.008 TRNA(Met) + 0.001 L-Methionine + 0.001 Formate + 0.465 GDP + 0.697 Phosphate + 0.93 H+ + 0.007 TRNA(Ala) + 0.001 TRNA(Cys) + 0.019 TRNA(Asp) + 0.011 TRNA (Glu) + 0.011 TRNA(Phe) + 0.012 TRNA(Gly) + 0.005 TRNA(His) + 0.023 TRNA(Ile) + 0.025 TRNA(Lys) + 0.024 TRNA(Leu) + 0.016 TRNA Asn C10H17O10PR2 + 0.004 TRNA(Pro) + 0.007 TRNA(Gln) + 0.019 TRNA(Arg) + 0.01 TRNA(Ser) + 0.007 TRNA(Thr) + 0.012 TRNA(Val) + 0.012 TRNA(Tyr) + 0.232 capacity pm_translation + 0.232 ADP + 0.0232 capacity pm_folding + macromolecule b3625 (P27240) in the cytosol. production reaction for b3625 (µmol), no gene assigned.
- macromolecule b3625 (P27240) [cytosol] + 15.5549 fwd efficiency HEPK2_enzyme [cytosol] => 0.232 compartment density for c [cytosol] + 0.232 compartment density for cell [cell]. HEPK2_enzyme concentration (µmol), encoded by waaY.
- 0.001 N-Formylmethionyl-tRNA + 0.677 GTP + 1.017 H2O + 0.023 L-Alanyl-tRNA(Ala) + 0.006 L-Cysteinyl-tRNA(Cys) + 0.024 L-Aspartyl-tRNA(Asp) + 0.012 L-Glutamyl-tRNA(Glu) + 0.011 L-Phenylalanyl-tRNA(Phe) + 0.014 Glycyl-tRNA(Gly) + 0.008 L-Histidyl-tRNA(His) + 0.024 L-Isoleucyl-tRNA(Ile) + 0.031 L-Lysine-tRNA (Lys) + 0.042 L-Leucyl-tRNA(Leu) + 0.006 L-Methionyl-tRNA (Met) + 0.017 L-Asparaginyl-tRNA(Asn) + 0.01 L-Prolyl-tRNA(Pro) + 0.012 L-Glutaminyl-tRNA(Gln) + 0.013 L-Arginyl-tRNA(Arg) + 0.018 L-Seryl-tRNA(Ser) + 0.015 L-Threonyl-tRNA(Thr) + 0.023 L-Valyl-tRNA(Val) + 0.006 L-Tryptophanyl-tRNA(Trp) + 0.023 L-Tyrosyl-tRNA(Tyr) + 0.001 Magnesium + 0.338 ATP => 0.007 TRNA(Met) + 0.001 L-Methionine + 0.001 Formate + 0.677 GDP + 1.015 Phosphate + 1.354 H+ + 0.023 TRNA(Ala) + 0.006 TRNA(Cys) + 0.024 TRNA(Asp) + 0.012 TRNA (Glu) + 0.011 TRNA(Phe) + 0.014 TRNA(Gly) + 0.008 TRNA(His) + 0.024 TRNA(Ile) + 0.031 TRNA(Lys) + 0.042 TRNA(Leu) + 0.017 TRNA Asn C10H17O10PR2 + 0.01 TRNA(Pro) + 0.012 TRNA(Gln) + 0.013 TRNA(Arg) + 0.018 TRNA(Ser) + 0.015 TRNA(Thr) + 0.023 TRNA(Val) + 0.006 TRNA(Trp) + 0.023 TRNA(Tyr) + 0.338 capacity pm_translation + 0.338 ADP + 0.0338 capacity pm_folding + macromolecule b3626 (P27129) in the cytosol. production reaction for b3626 (µmol), no gene assigned.
- macromolecule b3626 (P27129) [cytosol] + 20.7662 fwd efficiency GLCTR3_enzyme [cytosol] => 0.338 compartment density for c [cytosol] + 0.338 compartment density for cell [cell]. GLCTR3_enzyme concentration (µmol), encoded by waaJ.
- 0.001 N-Formylmethionyl-tRNA + 0.679 GTP + 1.02 H2O + 0.027 L-Alanyl-tRNA(Ala) + 0.004 L-Cysteinyl-tRNA(Cys) + 0.023 L-Aspartyl-tRNA(Asp) + 0.013 L-Glutamyl-tRNA(Glu) + 0.024 L-Phenylalanyl-tRNA(Phe) + 0.014 Glycyl-tRNA(Gly) + 0.01 L-Histidyl-tRNA(His) + 0.03 L-Isoleucyl-tRNA(Ile) + 0.027 L-Lysine-tRNA (Lys) + 0.03 L-Leucyl-tRNA(Leu) + 0.006 L-Methionyl-tRNA (Met) + 0.022 L-Asparaginyl-tRNA(Asn) + 0.012 L-Prolyl-tRNA(Pro) + 0.014 L-Glutaminyl-tRNA(Gln) + 0.01 L-Arginyl-tRNA(Arg) + 0.017 L-Seryl-tRNA(Ser) + 0.016 L-Threonyl-tRNA(Thr) + 0.013 L-Valyl-tRNA(Val) + 0.008 L-Tryptophanyl-tRNA(Trp) + 0.019 L-Tyrosyl-tRNA(Tyr) + 0.001 Magnesium + 0.339 ATP => 0.007 TRNA(Met) + 0.001 L-Methionine + 0.001 Formate + 0.679 GDP + 1.018 Phosphate + 1.358 H+ + 0.027 TRNA(Ala) + 0.004 TRNA(Cys) + 0.023 TRNA(Asp) + 0.013 TRNA (Glu) + 0.024 TRNA(Phe) + 0.014 TRNA(Gly) + 0.01 TRNA(His) + 0.03 TRNA(Ile) + 0.027 TRNA(Lys) + 0.03 TRNA(Leu) + 0.022 TRNA Asn C10H17O10PR2 + 0.012 TRNA(Pro) + 0.014 TRNA(Gln) + 0.01 TRNA(Arg) + 0.017 TRNA(Ser) + 0.016 TRNA(Thr) + 0.013 TRNA(Val) + 0.008 TRNA(Trp) + 0.019 TRNA(Tyr) + 0.339 capacity pm_translation + 0.339 ADP + 0.0339 capacity pm_folding + macromolecule b3627 (P27128) in the cytosol. production reaction for b3627 (µmol), no gene assigned.
- macromolecule b3627 (P27128) [cytosol] + 12.3869 fwd efficiency GLCTR2_enzyme [cytosol] => 0.339 compartment density for c [cytosol] + 0.339 compartment density for cell [cell]. GLCTR2_enzyme concentration (µmol), encoded by waaO.
- 0.001 N-Formylmethionyl-tRNA + 0.719 GTP + 1.08 H2O + 0.023 L-Alanyl-tRNA(Ala) + 0.008 L-Cysteinyl-tRNA(Cys) + 0.022 L-Aspartyl-tRNA(Asp) + 0.022 L-Glutamyl-tRNA(Glu) + 0.019 L-Phenylalanyl-tRNA(Phe) + 0.026 Glycyl-tRNA(Gly) + 0.012 L-Histidyl-tRNA(His) + 0.037 L-Isoleucyl-tRNA(Ile) + 0.025 L-Lysine-tRNA (Lys) + 0.025 L-Leucyl-tRNA(Leu) + 0.008 L-Methionyl-tRNA (Met) + 0.009 L-Asparaginyl-tRNA(Asn) + 0.013 L-Prolyl-tRNA(Pro) + 0.017 L-Glutaminyl-tRNA(Gln) + 0.015 L-Arginyl-tRNA(Arg) + 0.026 L-Seryl-tRNA(Ser) + 0.011 L-Threonyl-tRNA(Thr) + 0.02 L-Valyl-tRNA(Val) + 0.008 L-Tryptophanyl-tRNA(Trp) + 0.013 L-Tyrosyl-tRNA(Tyr) + 0.359 ATP => 0.009 TRNA(Met) + 0.001 L-Methionine + 0.001 Formate + 0.719 GDP + 1.078 Phosphate + 1.438 H+ + 0.023 TRNA(Ala) + 0.008 TRNA(Cys) + 0.022 TRNA(Asp) + 0.022 TRNA (Glu) + 0.019 TRNA(Phe) + 0.026 TRNA(Gly) + 0.012 TRNA(His) + 0.037 TRNA(Ile) + 0.025 TRNA(Lys) + 0.025 TRNA(Leu) + 0.009 TRNA Asn C10H17O10PR2 + 0.013 TRNA(Pro) + 0.017 TRNA(Gln) + 0.015 TRNA(Arg) + 0.026 TRNA(Ser) + 0.011 TRNA(Thr) + 0.02 TRNA(Val) + 0.008 TRNA(Trp) + 0.013 TRNA(Tyr) + 0.359 capacity pm_translation + 0.359 ADP + 0.0359 capacity pm_folding + macromolecule b3628 (P27127) in the cytosol. production reaction for b3628 (µmol), no gene assigned.
- macromolecule b3628 (P27127) [cytosol] + 16.5053 fwd efficiency GALT1_enzyme [cytosol] => 0.359 compartment density for c [cytosol] + 0.359 compartment density for cell [cell]. GALT1_enzyme concentration (µmol), encoded by waaB.
- 0.001 N-Formylmethionyl-tRNA + 0.623 GTP + 0.936 H2O + 0.007 L-Alanyl-tRNA(Ala) + 0.003 L-Cysteinyl-tRNA(Cys) + 0.024 L-Aspartyl-tRNA(Asp) + 0.016 L-Glutamyl-tRNA(Glu) + 0.019 L-Phenylalanyl-tRNA(Phe) + 0.012 Glycyl-tRNA(Gly) + 0.004 L-Histidyl-tRNA(His) + 0.043 L-Isoleucyl-tRNA(Ile) + 0.035 L-Lysine-tRNA (Lys) + 0.025 L-Leucyl-tRNA(Leu) + 0.007 L-Methionyl-tRNA (Met) + 0.029 L-Asparaginyl-tRNA(Asn) + 0.005 L-Prolyl-tRNA(Pro) + 0.007 L-Glutaminyl-tRNA(Gln) + 0.011 L-Arginyl-tRNA(Arg) + 0.019 L-Seryl-tRNA(Ser) + 0.014 L-Threonyl-tRNA(Thr) + 0.011 L-Valyl-tRNA(Val) + 0.005 L-Tryptophanyl-tRNA(Trp) + 0.015 L-Tyrosyl-tRNA(Tyr) + 0.311 ATP => 0.008 TRNA(Met) + 0.001 L-Methionine + 0.001 Formate + 0.623 GDP + 0.934 Phosphate + 1.246 H+ + 0.007 TRNA(Ala) + 0.003 TRNA(Cys) + 0.024 TRNA(Asp) + 0.016 TRNA (Glu) + 0.019 TRNA(Phe) + 0.012 TRNA(Gly) + 0.004 TRNA(His) + 0.043 TRNA(Ile) + 0.035 TRNA(Lys) + 0.025 TRNA(Leu) + 0.029 TRNA Asn C10H17O10PR2 + 0.005 TRNA(Pro) + 0.007 TRNA(Gln) + 0.011 TRNA(Arg) + 0.019 TRNA(Ser) + 0.014 TRNA(Thr) + 0.011 TRNA(Val) + 0.005 TRNA(Trp) + 0.015 TRNA(Tyr) + 0.311 capacity pm_translation + 0.311 ADP + 0.0311 capacity pm_folding + macromolecule b3629 (P27126) in the cytosol. production reaction for b3629 (µmol), no gene assigned.
- macromolecule b3629 (P27126) [cytosol] + 20.8771 fwd efficiency RHAT1_enzyme [cytosol] => 0.311 compartment density for c [cytosol] + 0.311 compartment density for cell [cell]. RHAT1_enzyme concentration (µmol), encoded by waaS.
- 0.001 N-Formylmethionyl-tRNA + 0.531 GTP + 0.798 H2O + 0.015 L-Alanyl-tRNA(Ala) + 0.003 L-Cysteinyl-tRNA(Cys) + 0.014 L-Aspartyl-tRNA(Asp) + 0.017 L-Glutamyl-tRNA(Glu) + 0.011 L-Phenylalanyl-tRNA(Phe) + 0.016 Glycyl-tRNA(Gly) + 0.008 L-Histidyl-tRNA(His) + 0.019 L-Isoleucyl-tRNA(Ile) + 0.021 L-Lysine-tRNA (Lys) + 0.033 L-Leucyl-tRNA(Leu) + 0.01 L-Methionyl-tRNA (Met) + 0.008 L-Asparaginyl-tRNA(Asn) + 0.009 L-Prolyl-tRNA(Pro) + 0.004 L-Glutaminyl-tRNA(Gln) + 0.026 L-Arginyl-tRNA(Arg) + 0.011 L-Seryl-tRNA(Ser) + 0.015 L-Threonyl-tRNA(Thr) + 0.014 L-Valyl-tRNA(Val) + 0.006 L-Tryptophanyl-tRNA(Trp) + 0.005 L-Tyrosyl-tRNA(Tyr) + 0.001 Magnesium + 0.265 ATP => 0.011 TRNA(Met) + 0.001 L-Methionine + 0.001 Formate + 0.531 GDP + 0.796 Phosphate + 1.062 H+ + 0.015 TRNA(Ala) + 0.003 TRNA(Cys) + 0.014 TRNA(Asp) + 0.017 TRNA (Glu) + 0.011 TRNA(Phe) + 0.016 TRNA(Gly) + 0.008 TRNA(His) + 0.019 TRNA(Ile) + 0.021 TRNA(Lys) + 0.033 TRNA(Leu) + 0.008 TRNA Asn C10H17O10PR2 + 0.009 TRNA(Pro) + 0.004 TRNA(Gln) + 0.026 TRNA(Arg) + 0.011 TRNA(Ser) + 0.015 TRNA(Thr) + 0.014 TRNA(Val) + 0.006 TRNA(Trp) + 0.005 TRNA(Tyr) + 0.265 capacity pm_translation + 0.265 ADP + 0.0265 capacity pm_folding + macromolecule b3630 (P25741) in the cytosol. production reaction for b3630 (µmol), no gene assigned.
- macromolecule b3630 (P25741) [cytosol] + 3.23136 fwd efficiency HEPK1_enzyme [cytosol] => 0.265 compartment density for c [cytosol] + 0.265 compartment density for cell [cell]. HEPK1_enzyme concentration (µmol), encoded by waaP.
- 0.001 N-Formylmethionyl-tRNA + 0.749 GTP + 1.125 H2O + 0.04 L-Alanyl-tRNA(Ala) + 0.005 L-Cysteinyl-tRNA(Cys) + 0.018 L-Aspartyl-tRNA(Asp) + 0.025 L-Glutamyl-tRNA(Glu) + 0.018 L-Phenylalanyl-tRNA(Phe) + 0.024 Glycyl-tRNA(Gly) + 0.013 L-Histidyl-tRNA(His) + 0.016 L-Isoleucyl-tRNA(Ile) + 0.02 L-Lysine-tRNA (Lys) + 0.035 L-Leucyl-tRNA(Leu) + 0.007 L-Methionyl-tRNA (Met) + 0.013 L-Asparaginyl-tRNA(Asn) + 0.017 L-Prolyl-tRNA(Pro) + 0.021 L-Glutaminyl-tRNA(Gln) + 0.023 L-Arginyl-tRNA(Arg) + 0.017 L-Seryl-tRNA(Ser) + 0.016 L-Threonyl-tRNA(Thr) + 0.024 L-Valyl-tRNA(Val) + 0.003 L-Tryptophanyl-tRNA(Trp) + 0.019 L-Tyrosyl-tRNA(Tyr) + 0.374 ATP => 0.008 TRNA(Met) + 0.001 L-Methionine + 0.001 Formate + 0.749 GDP + 1.123 Phosphate + 1.498 H+ + 0.04 TRNA(Ala) + 0.005 TRNA(Cys) + 0.018 TRNA(Asp) + 0.025 TRNA (Glu) + 0.018 TRNA(Phe) + 0.024 TRNA(Gly) + 0.013 TRNA(His) + 0.016 TRNA(Ile) + 0.02 TRNA(Lys) + 0.035 TRNA(Leu) + 0.013 TRNA Asn C10H17O10PR2 + 0.017 TRNA(Pro) + 0.021 TRNA(Gln) + 0.023 TRNA(Arg) + 0.017 TRNA(Ser) + 0.016 TRNA(Thr) + 0.024 TRNA(Val) + 0.003 TRNA(Trp) + 0.019 TRNA(Tyr) + 0.374 capacity pm_translation + 0.374 ADP + 0.0374 capacity pm_folding + macromolecule b3631 (P25740) in the cytosol. production reaction for b3631 (µmol), no gene assigned.
- macromolecule b3631 (P25740) [cytosol] + 7.128 fwd efficiency GLCTR1_enzyme [cytosol] => 0.374 compartment density for c [cytosol] + 0.374 compartment density for cell [cell]. GLCTR1_enzyme concentration (µmol), encoded by waaG.
- 0.001 N-Formylmethionyl-tRNA + 0.689 GTP + 1.035 H2O + 0.029 L-Alanyl-tRNA(Ala) + 0.006 L-Cysteinyl-tRNA(Cys) + 0.025 L-Aspartyl-tRNA(Asp) + 0.014 L-Glutamyl-tRNA(Glu) + 0.01 L-Phenylalanyl-tRNA(Phe) + 0.019 Glycyl-tRNA(Gly) + 0.011 L-Histidyl-tRNA(His) + 0.027 L-Isoleucyl-tRNA(Ile) + 0.022 L-Lysine-tRNA (Lys) + 0.035 L-Leucyl-tRNA(Leu) + 0.008 L-Methionyl-tRNA (Met) + 0.014 L-Asparaginyl-tRNA(Asn) + 0.018 L-Prolyl-tRNA(Pro) + 0.013 L-Glutaminyl-tRNA(Gln) + 0.016 L-Arginyl-tRNA(Arg) + 0.014 L-Seryl-tRNA(Ser) + 0.023 L-Threonyl-tRNA(Thr) + 0.021 L-Valyl-tRNA(Val) + 0.007 L-Tryptophanyl-tRNA(Trp) + 0.012 L-Tyrosyl-tRNA(Tyr) + 0.344 ATP => 0.009 TRNA(Met) + 0.001 L-Methionine + 0.001 Formate + 0.689 GDP + 1.033 Phosphate + 1.378 H+ + 0.029 TRNA(Ala) + 0.006 TRNA(Cys) + 0.025 TRNA(Asp) + 0.014 TRNA (Glu) + 0.01 TRNA(Phe) + 0.019 TRNA(Gly) + 0.011 TRNA(His) + 0.027 TRNA(Ile) + 0.022 TRNA(Lys) + 0.035 TRNA(Leu) + 0.014 TRNA Asn C10H17O10PR2 + 0.018 TRNA(Pro) + 0.013 TRNA(Gln) + 0.016 TRNA(Arg) + 0.014 TRNA(Ser) + 0.023 TRNA(Thr) + 0.021 TRNA(Val) + 0.007 TRNA(Trp) + 0.012 TRNA(Tyr) + 0.344 capacity pm_translation + 0.344 ADP + 0.0344 capacity pm_folding + macromolecule b3632 (P25742) in the cytosol. production reaction for b3632 (µmol), no gene assigned.
- macromolecule b3632 (P25742) [cytosol] + 24.3144 fwd efficiency HEPT3_enzyme [cytosol] => 0.344 compartment density for c [cytosol] + 0.344 compartment density for cell [cell]. HEPT3_enzyme concentration (µmol), encoded by waaQ.